Pyrimidine metabolism in an organism or community that the file does not name
Subsystem of HOT1A3_NCBI_EC_numbers_gapfill_model_SEED_model (wosnat/HOT1A3-model), a genome-scale metabolic model of an organism or community that the file does not name. It holds 60 reactions and 33 genes.
The model file names no subsystems; reactions are grouped by the subsystem or pathway that their identifiers have in BiGG, VMH, KEGG or MetaCyc, so a group may be only a fragment of its pathway.

1. ATP:CMP phosphotransferase, EC 2.7.4.14, 2.7.4.25
   ATP + CMP + H+ <-> ADP + CDP  (cytosol_0)
   Genes: ACZ81_RS10675

2. 2'-Deoxycytidine diphosphate:oxidized-thioredoxin 2'-oxidoreductase, EC 1.17.4.1
   CDP + trdrd -> H2O + dCDP + trdox  (cytosol_0)
   Genes: ACZ81_RS10705

3. ATP dCDP phosphotransferase, EC 2.7.4.6
   ATP + dCDP <-> ADP + dCTP  (cytosol_0)
   Genes: ACZ81_RS13495

4. dCTP:cytidine 5'-phosphotransferase, EC 2.7.1.48
   dCTP + Cytidine <-> CMP + H+ + dCDP  (cytosol_0)
   Genes: ACZ81_RS16760

5. ATP dCMP phosphotransferase, EC 2.7.4.14, 2.7.4.25
   ATP + H+ + dCMP <-> ADP + dCDP  (cytosol_0)
   Genes: ACZ81_RS10675

6. dCTP:uridine 5'-phosphotransferase, EC 2.7.1.48
   Uridine + dCTP <-> H+ + UMP + dCDP  (cytosol_0)
   Genes: ACZ81_RS16760

7. dATP:uridine 5'-phosphotransferase, EC 2.7.1.48
   dATP + Uridine <-> H+ + UMP + dADP  (cytosol_0)
   Genes: ACZ81_RS16760

8. Uridine 5'-monophosphate phosphohydrolase, EC 3.1.3.5
   H2O + UMP -> Phosphate + Uridine  (cytosol_0)
   Genes: ACZ81_RS19360

9. dTTP:uridine 5'-phosphotransferase, EC 2.7.1.48
   Uridine + TTP -> H+ + UMP + dTDP  (cytosol_0)
   Genes: ACZ81_RS16760

10. dGTP:uridine 5'-phosphotransferase, EC 2.7.1.48
   dGTP + Uridine <-> H+ + UMP + dGDP  (cytosol_0)
   Genes: ACZ81_RS16760

11. ATP UMP phosphotransferase, EC 2.7.4.14, 2.7.4.22, 2.7.4.4
   ATP + H+ + UMP <-> ADP + UDP  (cytosol_0)
   Genes: ACZ81_RS04840

12. dUTP:uridine 5'-phosphotransferase, EC 2.7.1.48
   Uridine + dUTP <-> H+ + UMP + dUDP  (cytosol_0)
   Genes: ACZ81_RS16760

13. ITP:uridine 5'-phosphotransferase, EC 2.7.1.48
   ITP + Uridine <-> H+ + IDP + UMP  (cytosol_0)
   Genes: ACZ81_RS16760

14. ITP:cytidine 5'-phosphotransferase, EC 2.7.1.48
   ITP + Cytidine <-> CMP + H+ + IDP  (cytosol_0)
   Genes: ACZ81_RS16760

15. dUTP:cytidine 5'-phosphotransferase, EC 2.7.1.48
   dUTP + Cytidine <-> CMP + H+ + dUDP  (cytosol_0)
   Genes: ACZ81_RS16760

16. ATP dUDP phosphotransferase, EC 2.7.4.6
   ATP + dUDP <-> ADP + dUTP  (cytosol_0)
   Genes: ACZ81_RS13495

17. dUTP nucleotidohydrolase, EC 3.6.1.19, 3.6.1.23
   H2O + dUTP -> PPi + 2 H+ + dUMP  (cytosol_0)
   Genes: ACZ81_RS11525

18. ATP dUMP phosphotransferase, EC 2.7.4.4, 2.7.4.9
   ATP + H+ + dUMP <-> ADP + dUDP  (cytosol_0)
   Genes: ACZ81_RS08590

19. 2 Deoxyuridine 5 monophosphate phosphohydrolase, EC 3.1.3.5
   H2O + dUMP -> Phosphate + Deoxyuridine  (cytosol_0)
   Genes: ACZ81_RS19360

20. ATP:deoxyuridine 5'-phosphotransferase, EC 2.7.1.21
   ATP + Deoxyuridine -> ADP + H+ + dUMP  (cytosol_0)
   Genes: ACZ81_RS13960

21. 5,10-Methylenetetrahydrofolate:dUMP C-methyltransferase, EC 2.1.1.45
   5-10-Methylenetetrahydrofolate + dUMP -> dTMP + Dihydrofolate  (cytosol_0)
   Genes: ACZ81_RS02825

22. Thymidylate 5'-phosphohydrolase, EC 3.1.3.35, 3.1.3.5
   H2O + dTMP -> Phosphate + Thymidine  (cytosol_0)
   Genes: ACZ81_RS19360

23. ATP:thymidine 5'-phosphotransferase, EC 2.7.1.21
   ATP + Thymidine -> ADP + H+ + dTMP  (cytosol_0)
   Genes: ACZ81_RS13960

24. ATP:dTMP phosphotransferase, EC 2.7.4.12, 2.7.4.13, 2.7.4.9
   ATP + H+ + dTMP <-> ADP + dTDP  (cytosol_0)
   Genes: ACZ81_RS08590

25. ATP dTDP phosphotransferase, EC 2.7.4.6
   ATP + dTDP <-> ADP + TTP  (cytosol_0)
   Genes: ACZ81_RS13495

26. dTTP:cytidine 5'-phosphotransferase, EC 2.7.1.48
   TTP + Cytidine -> CMP + H+ + dTDP  (cytosol_0)
   Genes: ACZ81_RS16760

27. dGTP:cytidine 5'-phosphotransferase, EC 2.7.1.48
   dGTP + Cytidine <-> CMP + H+ + dGDP  (cytosol_0)
   Genes: ACZ81_RS16760

28. UTP:uridine 5'-phosphotransferase, EC 2.7.1.48
   UTP + Uridine -> UDP + H+ + UMP  (cytosol_0)
   Genes: ACZ81_RS16760

29. GTP:uridine 5'-phosphotransferase, EC 2.7.1.48
   GTP + Uridine -> GDP + H+ + UMP  (cytosol_0)
   Genes: ACZ81_RS16760

30. ATP:uridine 5'-phosphotransferase, EC 2.7.1.48
   ATP + Uridine -> ADP + H+ + UMP  (cytosol_0)
   Genes: ACZ81_RS16760

31. dATP:cytidine 5'-phosphotransferase, EC 2.7.1.48
   dATP + Cytidine <-> CMP + H+ + dADP  (cytosol_0)
   Genes: ACZ81_RS16760

32. dCTP aminohydrolase, EC 3.5.4.13
   H2O + H+ + dCTP -> NH3 + dUTP  (cytosol_0)
   Genes: ACZ81_RS12115

33. dCTP nucleotidohydrolase, EC 3.6.1.12, 3.6.1.65, 3.6.1.9
   H2O + dCTP -> PPi + 2 H+ + dCMP  (cytosol_0)
   Genes: ACZ81_RS03565

34. 2'-Deoxycytidine 5'-monophosphate phosphohydrolase, EC 3.1.3.-, 3.1.3.5
   H2O + dCMP -> Phosphate + Deoxycytidine  (cytosol_0)
   Genes: ACZ81_RS19360 or ACZ81_RS15125

35. Deoxycytidine aminohydrolase, EC 3.5.4.14, 3.5.4.5
   H2O + H+ + Deoxycytidine -> NH3 + Deoxyuridine  (cytosol_0)
   Genes: ACZ81_RS09645

36. NADPH oxidized thioredoxin oxidoreductase, EC 1.6.4.5, 1.8.1.9
   NADPH + H+ + trdox <-> NADP + trdrd  (cytosol_0)
   Genes: ACZ81_RS09235

37. 2 Deoxyuridine 5 diphosphate oxidized thioredoxin 2 oxidoreductase, EC 1.17.4.1
   UDP + trdrd -> H2O + dUDP + trdox  (cytosol_0)
   Genes: ACZ81_RS10705

38. ATP CDP phosphotransferase, EC 2.7.4.6
   ATP + CDP <-> ADP + CTP  (cytosol_0)
   Genes: ACZ81_RS13495

39. CTP aminohydrolase, EC 3.5.4.13
   H2O + CTP + H+ -> NH3 + UTP  (cytosol_0)
   Genes: ACZ81_RS12115

40. UTP L glutamine amido ligase ADP forming, EC 6.3.4.2
   H2O + ATP + L-Glutamine + UTP -> ADP + Phosphate + L-Glutamate + CTP + 2 H+  (cytosol_0)
   Genes: ACZ81_RS04580

41. CTP diphosphohydrolase diphosphate forming, EC 3.6.1.-, 3.6.1.65, 3.6.1.8
   H2O + CTP -> PPi + CMP + 2 H+  (cytosol_0)
   Genes: ACZ81_RS02185 or ACZ81_RS02805 or ACZ81_RS19355 or ACZ81_RS19365 or ACZ81_RS17680 or ACZ81_RS08155

42. UTP:ammonia ligase(ADP-forming), EC 6.3.4.2
   ATP + NH3 + UTP -> ADP + Phosphate + CTP + 2 H+  (cytosol_0)
   Genes: ACZ81_RS04580

43. UTP:cytidine 5'-phosphotransferase, EC 2.7.1.48
   UTP + Cytidine -> UDP + CMP + H+  (cytosol_0)
   Genes: ACZ81_RS16760

44. ATP UDP phosphotransferase, EC 2.7.4.6
   ATP + UDP <-> ADP + UTP  (cytosol_0)
   Genes: ACZ81_RS13495

45. ATP 2 deoxy 5 hydroxymethylcytidine 5 diphosphate phosphotransferase, EC 2.7.4.6
   ATP + 2'-Deoxy-5-hydroxymethylcytidine-5'-diphosphate -> ADP + 2'-Deoxy-5-hydroxymethylcytidine-5'-triphosphate  (cytosol_0)
   Genes: ACZ81_RS13495

46. UDP glucose glucophosphohydrolase, EC 3.6.1.45, 3.6.1.8, 3.6.1.9
   H2O + UDP-glucose -> 2 H+ + Glucose-1-phosphate + UMP  (cytosol_0)
   Genes: ACZ81_RS03565

47. (S)-Dihydroorotate amidohydrolase, EC 3.5.2.3
   H2O + S-Dihydroorotate <-> H+ + N-Carbamoyl-L-aspartate  (cytosol_0)
   Genes: ACZ81_RS18105

48. Cytidine-5'-monophosphate phosphohydrolase, EC 3.1.3.5, 3.1.3.91
   H2O + CMP -> Phosphate + Cytidine  (cytosol_0)
   Genes: ACZ81_RS19360

49. GTP:cytidine 5'-phosphotransferase, EC 2.7.1.-, 2.7.1.48
   GTP + Cytidine -> GDP + CMP + H+  (cytosol_0)
   Genes: ACZ81_RS16760

50. ATP:cytidine 5'-phosphotransferase, EC 2.7.1.-, 2.7.1.213, 2.7.1.48
   ATP + Cytidine -> ADP + CMP + H+  (cytosol_0)
   Genes: ACZ81_RS16760

51. Cytidine aminohydrolase, EC 3.5.4.5
   H2O + H+ + Cytidine -> NH3 + Uridine  (cytosol_0)
   Genes: ACZ81_RS09645

52. UMP diphosphate phospho alpha D ribosyltransferase, EC 2.4.2.9
   Uracil + PRPP -> PPi + H+ + UMP  (cytosol_0)
   Genes: ACZ81_RS13980

53. (S)-dihydroorotate:quinone oxidoreductase, EC 1.3.5.2
   S-Dihydroorotate + Chinone <-> Orotate + Quinol  (cytosol_0)
   Genes: ACZ81_RS10255

54. Orotidine 5 phosphate diphosphate phospho alpha D ribosyl transferase, EC 2.4.2.10
   PRPP + Orotate -> PPi + H+ + Orotidylic acid  (cytosol_0)
   Genes: ACZ81_RS19750

55. orotidine 5 phosphate carboxy lyase UMP forming, EC 4.1.1.23
   H+ + Orotidylic acid -> CO2 + UMP  (cytosol_0)
   Genes: ACZ81_RS10640

56. hydrogen carbonate L glutamine amido ligase ADP forming carbamate phosphorylating, EC 6.3.5.5
   H2O + 2 ATP + L-Glutamine + H2CO3 -> 2 ADP + Phosphate + L-Glutamate + 2 H+ + Carbamoylphosphate  (cytosol_0)
   Genes: ACZ81_RS07085 or ACZ81_RS07090

57. Carbamoyl-phosphate:L-aspartate carbamoyltransferase, EC 2.1.3.2
   L-Aspartate + Carbamoylphosphate -> Phosphate + H+ + N-Carbamoyl-L-aspartate  (cytosol_0)
   Genes: ACZ81_RS01845

58. Cytidine 5 monophosphate phosphoribohydrolase, EC 3.2.2.10
   H2O + CMP <-> ribose-5-phosphate + Cytosine  (cytosol_0)
   Genes: ACZ81_RS04755

59. 3 hydroxypropionate NADP plus oxidoreductase, EC 1.1.1.-, 1.1.1.298
   NADP + Hydracrylic acid <-> NADPH + H+ + 3-Oxopropanoate  (cytosol_0)
   Genes: ACZ81_RS16590

60. uracil FMNH2 oxygen oxidoreductase uracil hydroxylating ring opening, EC 1.14.99.46
   O2 + Uracil + FMNH2 -> FMN + (2Z)-3-(carbamoylamino)prop-2-eneperoxoic acid  (cytosol_0)
   Genes: ACZ81_RS16610